1717.381 (emmamglass/ProbioticsAndWomensHealth), a genome-scale metabolic model of Corynebacterium diphtheriae: subsystems with one or two reactions
The model file names no subsystems; reactions are grouped by the subsystem or pathway that their identifiers have in BiGG, VMH, KEGG or MetaCyc, so a group may be only a fragment of its pathway.
Identifiers like vir:X953_15095 are KEGG genes, often of other species, which seem to stand in for this genome's matching genes.

- Sulfatide + H2O ⇌ Sulfate + Cerebroside + H+ in the cytosol. Sulfatide sulfohydrolase (EC 3.1.6.1, 3.1.6.8), encoded by vir:X953_15095.
- 5-acetamido-3,5-dideoxy-D-glycero-beta-D-galacto-non-2-ulopyranosonate + Cerebroside ⇌ GM4 + H2O in the cytosol. Acylneuraminyl hydrolase (EC 3.2.1.18), encoded by cdd:CDCE8392_0488 or cdw:CDPW8_0344.
Subsystem: Sphingolipid metabolism

- Estrone 3-sulfate + H2O → Estrone + Sulfate + H+ in the cytosol. Estrone 3-sulfate sulfohydrolase (EC 3.1.6.1, 3.1.6.2), encoded by vir:X953_15095.
Subsystem: Steroid hormone biosynthesis

- Molybdopterin + ATP ⇌ 5'-O-{[({[(5aR,8R,9aR)-2-amino-4-oxo-6-sulfanyl-7-sulfido-3,5,5a,8,9a,10-hexahydro-4H-pyrano[3,2-g]pteridin-8-yl]methoxy}phosphinato)oxy]phosphinato}adenosine + PPi in the cytosol. ATP:molybdopterin adenylyltransferase (EC 2.7.7.75), encoded by mhd:Marky_0063 or rpne:NCTC8284_03738.
- Molybdate + H+ + 5'-O-{[({[(5aR,8R,9aR)-2-amino-4-oxo-6-sulfanyl-7-sulfido-3,5,5a,8,9a,10-hexahydro-4H-pyrano[3,2-g]pteridin-8-yl]methoxy}phosphinato)oxy]phosphinato}adenosine ⇌ Mo-molybdopterin + H2O + AMP in the cytosol. Adenylyl-Molybdopterin:Molybdate Molybdate Transferase (Amp-Forming) (EC 2.10.1.1), encoded by iva:Isova_2221 or aai:AARI_04680 or lxl:KDY119_02433 or cdi:DIP0863.
Subsystem: molybdenum cofactor biosynthesis

- L-Glutamine + Glu-tRNA(Gln) + H2O + ATP ⇌ L-Glutamate + Gln-tRNA(Gln) + ADP + Phosphate + H+ in the cytosol. Glu-Trna(Gln):L-Glutamine Amido-Ligase(Adp-Forming) (EC 6.3.5.7), encoded by cdi:DIP1079 or cde:CDHC02_0989 or cdi:DIP1089.
- Asn-tRNA(Asn) + ADP + Phosphate + L-Glutamate + 2 H+ ⇌ Asp-tRNA(Asn) + H2O + ATP + L-Glutamine in the cytosol. Asp-tRNA(Asn):L-glutamine amido-ligase (ADP-forming) (EC 6.3.5.6), encoded by cdi:DIP1079 or cde:CDHC02_0989 or cdi:DIP1089.
Subsystem: Aminoacyl-tRNA biosynthesis

- 3,5,7,9,11,13,15-Heptaoxo-hexadecanoyl-[acp] ⇌ 7,9,12-Octaketide intermediate 1 in the cytosol. R09259, encoded by sfi:SFUL_6285.
Subsystem: Biosynthesis of type II polyketide backbone

- 2-Oxepanone + H2O → 6-Hydroxyhexanoate + H+ in the cytosol. epsilon-Caprolactone lactonohydrolase (EC 3.1.1.-, 3.1.1.17), encoded by lmoi:VV02_16325.
Subsystem: Caprolactam degradation

- Glycerone + Phosphoenolpyruvate → Pyruvate + Glycerone-phosphate in the cytosol. Phosphoenolpyruvate:glycerone phosphotransferase (EC 2.7.1.121), encoded by cdw:CDPW8_2315 or cde:CDHC02_2201 or sacg:FDZ84_06215 or rjg:CCGE525_31900 or cds:CDC7B_2307 or cpeg:CPELA_10950.
Subsystem: glycerol degradation V

- (2E)-5-Methylhexa-2,4-dienoyl-CoA + H2O ⇌ 3-Hydroxy-5-methylhex-4-enoyl-CoA in the cytosol. 3-hydroxy-5-methylhex-4-enoyl-CoA hydro-lyase (EC 4.2.1.-, 4.2.1.17), encoded by bsd:BLASA_3031 or cdi:DIP0789 or cdp:CD241_0797.
Subsystem: Geraniol degradation

- 3-Hydroxybutanoyl-CoA ⇌ H2O + Crotonyl-CoA in the cytosol. Atech2 (EC 4.2.1.119, 4.2.1.17, 4.2.1.55), encoded by bsd:BLASA_3031 or cdi:DIP0789 or dex:HWD60_13890 or cdp:CD241_0797.
Subsystem: unsaturated, even numbered fatty acid beta-oxidation

- (2-Naphthyl)methanol + NAD ⇌ 2-Naphthaldehyde + NADH + H+ in the cytosol. Alcohol:Nad+ Oxidoreductase (EC 1.1.1.1), encoded by cde:CDHC02_2010.
- 1-Naphthalenemethanol + NAD ⇌ 1-Naphthaldehyde + NADH + H+ in the cytosol. 1-Hydroxymethylnaphthalene:Nad+ Oxidoreductase (EC 1.1.1.1), encoded by cde:CDHC02_2010.
Subsystem: Naphthalene degradation

- Phosphate + Acetyl-CoA ⇌ Acetylphosphate + CoA in the cytosol. Acetyl-Coa:Phosphate Acetyltransferase (EC 2.3.1.8), encoded by cdi:DIP2055.
- ATP + Acetate ⇌ ADP + Acetylphosphate in the cytosol. Acetate Kinase (Ec:2.7.2.1) (EC 2.7.2.15), encoded by cdh:CDB402_1909.
Subsystem: Taurine and hypotaurine metabolism

- H+ + H2CO3 ⇌ H2O + CO2 in the cytosol. Carbonic acid hydro-lyase (EC 4.2.1.1), encoded by acta:C1701_21735 or cdi:DIP1979.
Subsystem: cyanate degradation

- 2-Hydroxy-6-oxoocta-2,4,7-trienoate + H2O → Acrylate + Oxopent-4-enoate + H+ in the cytosol. 2-Hydroxy-6-oxoocta-2,4,7-trienoate formylhydrolase (EC 3.7.1.9), encoded by nae:BHE16_09080.
- Acrylamide + H2O → NH3 + Acrylate in the cytosol. Acrylamidase (EC 3.5.1.4), encoded by lagg:B0E33_10030 or cmd:B841_12100.
Subsystem: Styrene degradation

- 2-Hydroxy-5-methyl-cis,cis-muconic semialdehyde + H2O → 2-Hydroxy-cis-hex-2,4-dienoate + Formate + H+ in the cytosol. 2-Hydroxy-5-methyl-cis,cis-muconic-semialdehyde formylhydrolase (EC 3.7.1.9), encoded by nae:BHE16_09080.
Subsystem: Xylene degradation

- Penam + H2O ⇌ Carboxylic acid + 6-Aminopenicillanate in the cytosol. Penicillin amidohydrolase (EC 3.5.1.11), encoded by psuu:Psuf_084930.
Subsystem: Penicillin and cephalosporin biosynthesis

- NADP + Propionyl-CoA ⇌ NADPH + H+ + Acrylyl-CoA in the cytosol. Propanoyl-Coa:Nadp+ 2-Oxidoreductase, Nucleus (EC 1.3.1.-, 1.3.1.84), encoded by niy:FQ775_13560 or cde:CDHC02_1739.
Subsystem: Carbon fixation pathways in prokaryotes

- L-Idonate + NADP ⇌ 5-Dehydrogluconate + NADPH + H+ in the cytosol. L-Idonate:NADP oxidoreductase (EC 1.1.1.128, 1.1.1.264), encoded by cdh:CDB402_0171 or cdp:CD241_0209.
Subsystem: L-idonate degradation

- GM2 + H2O ⇌ N-Acetyl-beta-D-galactosamine + GM3 in the cytosol. N-Acetyl-D-galactosaminyl-(N-acetylneuraminyl)-D-galactosyl-D- glucosylceramide N-acetylhexosaminohydrolase (EC 3.2.1.52), encoded by efa:EF0114.
Subsystem: Glycosphingolipid biosynthesis - ganglio series

- 3-Oxostearoyl-CoA + NADPH + H+ ⇌ 3-Hydroxystearoyl-CoA + NADP in the cytosol. rxn07573 (EC 1.1.1.-), encoded by rav:AAT18_02210 or dwd:DSCW_59070 or sfi:SFUL_6288 or panp:PSNIH2_14270 or ppy:PPE_04580.
Subsystem: Biosynthesis of unsaturated fatty acids

- Lipid A disaccharide + ATP ⇌ Lipid IV(A) + ADP + H+ in the cytosol. Lipid-A 4'-Kinase (EC 2.7.1.130), encoded by vei:Veis_4893.
- kdo2-lipid iva + Dodecanoyl-ACP ⇌ Lauroyl-KDO2-lipid IV(A) + ACP in the cytosol. LAUROYLACYLTRAN-RXN (EC 2.3.1.-, 2.3.1.241), encoded by gpi:GPICK_15395.
Subsystem: Lipopolysaccharide biosynthesis

- NAD + CoA + 2-Oxoglutarate ⇌ NADH + CO2 + Succinyl-CoA in the cytosol. 2-Oxoglutarate dehydrogenase complex (EC 1.2.1.M9, 1.2.4.2, 1.8.1.4), encoded by cdi:DIP1002 or cdz:CD31A_1653 or dru:Desru_3401 or cdp:CD241_0307 or ehr:EHR_12850 or mba:Mbar_A2696.
Subsystem: superpathway of cytosolic glycolysis (plants), pyruvate dehydrogenase and TCA cycle

- O-Acetyl-L-serine + Selenide ⇌ Selenocysteine + Acetate in the cytosol. O3-Acetyl-L-serine acetate-lyase (adding hydrogen sulfide) (EC 2.5.1.47), encoded by cdp:CD241_1798.
Subsystem: superpathway of seleno-compound metabolism

- Toluol + NADPH + O2 + H+ → o-Cresol + H2O + NADP in the cytosol. Toluene,NADPH:oxogen oxidoreductase (2-hydroxylating) (EC 1.14.13.7), encoded by metp:C1M51_06275.
- NADPH + O2 + H+ + o-Cresol → 3-Methylcatechol + H2O + NADP in the cytosol. o-Cresol,NADPH:oxogen oxidoreductase (2-hydroxylating) (EC 1.14.13.7), encoded by metp:C1M51_06275.
Subsystem: Toluene degradation

- Plicamycin → 4'-keto-mithramycin + 2 H+ in the cytosol. R09354, encoded by ag:CAK50787.
Subsystem: Biosynthesis of type II polyketide products

- (R)-3-Hydroxybutanoate + NAD ⇌ Acetoacetate + NADH + H+ in the cytosol. 3-Hydroxybutanoate:Nad+ Oxidoreductase, Glyoxysome (EC 1.1.1.30), encoded by god:GKZ92_20490 or ccro:CMC5_035050.
- Acetoacetate + Succinyl-CoA ⇌ Succinate + Acetoacetyl-CoA in the cytosol. Succinyl-Coa:Acetoacetate Coa-Transferase (EC 2.8.3.5), encoded by lil:LA_1424.
Subsystem: Synthesis and degradation of ketone bodies

- FMNH2 + NAD ⇌ NADH + FMN + H+ in the cytosol. FMNH2:NAD+ oxidoreductase (EC 1.5.1.-, 1.5.1.29, 1.5.1.39), encoded by lga:LGAS_1750 or cus:CulFRC11_0113.
- NADPH + FMN + H+ ⇌ NADP + FMNH2 in the cytosol. FMN reductase (EC 1.5.1.-, 1.5.1.29, 1.5.1.38), encoded by cus:CulFRC11_0113 or cdv:CDVA01_1320 or cdz:CD31A_0259.
Subsystem: Butirosin and neomycin biosynthesis

- Aminofructose 6-phosphate + ribose-5-phosphate ⇌ Iminoerythrose 4-phosphate + Sedoheptulose7-phosphate in the cytosol. 1-deoxy-1-imino-D-erythrose 4-phosphate synthase (EC 2.2.1.1), encoded by apv:Apar_0129 or cdr:CDHC03_1205.
- Isobutyryl-CoA + N-desmethyl-4,5-desepoxy-maytansinol ⇌ N-demethyl--4,5-desepoxy-ansamitocin P-3 + CoA in the cytosol. R09854, encoded by apre:CNX65_16235.
Subsystem: Biosynthesis of ansamycins

- D-fructose-6-phosphate + Glyceraldehyde3-phosphate ⇌ D-Xylulose5-phosphate + D-Erythrose4-phosphate in the cytosol. Transketolase, Putative (EC 2.2.1.1), encoded by apv:Apar_0129 or cdr:CDHC03_1205.
- Glycerone-phosphate + D-Erythrose4-phosphate ⇌ Sedoheptulose 1,7-bisphosphate in the cytosol. Sedoheptulose 1,7-Bisphosphate D-Glyceraldehyde-3-Phosphate-Lyase (EC 4.1.2.-, 4.1.2.13), encoded by cdh:CDB402_1948.
Subsystem: Carbon fixation in photosynthetic organisms

- 6 Methylmalonyl-CoA + 6 NADPH + 12 H+ + Propionyl-CoA → 6-Deoxyerythronolide B + H2O + 6 NADP + 7 CoA + 6 CO2 in the cytosol. Propanoyl-Coa:(2S)-Methylmalonyl-Coa Malonyltransferase (Cyclizing) (EC 2.3.1.94), encoded by ag:AAG13917.
Subsystem: Biosynthesis of 12-, 14- and 16-membered macrolides

- L-Alanine ⇌ D-Alanine in the cytosol. ALAR (EC 5.1.1.1), encoded by caz:CARG_08065 or cdi:DIP0568 or rrs:RoseRS_2559.
- ATP + 2 D-Alanine → ADP + Phosphate + H+ + Ala-Ala in the cytosol. ALAALAr (EC 6.3.2.4), encoded by cde:CDHC02_1041.
Subsystem: D-Alanine metabolism

- 5-Oxopentanoate + H2O + NAD ⇌ Glutarate + NADH + 2 H+ in the cytosol. glutarate-semialdehyde:NAD+ oxidoreductase (EC 1.2.1.20), encoded by cax:CATYP_07045 or cdz:CD31A_2353 or cdi:DIP0833 or cmv:CMUST_11920.
Subsystem: Lysine degradation

- Inositol 1-phosphate + H2O → L-Inositol + Phosphate in the cytosol. 1D-myo-Inositol 1-phosphate phosphohydrolase (EC 3.1.3.25), encoded by cdp:CD241_1348 or cdr:CDHC03_1326 or cdb:CDBH8_1546.
- Inositol 4-phosphate + H2O → Phosphate + L-Inositol in the cytosol. 1D-myo-Inositol 4-phosphate phosphohydrolase (EC 3.1.3.25), encoded by cdp:CD241_1348 or cdr:CDHC03_1326 or cdb:CDBH8_1546.
Subsystem: Inositol phosphate metabolism

- NAD + CoA + Pyruvate ⇌ NADH + CO2 + Acetyl-CoA in the cytosol. Pyruvate Dehydrogenase (EC 1.2.1.-, 1.2.1.M10, 1.2.4.1), encoded by dru:Desru_3401 or cdp:CD241_0307 or cdi:DIP1687 or ehr:EHR_12850 or mba:Mbar_A2696.
Subsystem: pyruvate fermentation to acetate and lactate I

- GDP-mannose + Dolichyl phosphate + H+ ⇌ Dolichyl phosphate D-mannose + GDP in the cytosol. GDPmannose:dolichyl-phosphate O-beta-D-mannosyltransferase (EC 2.4.1.83), encoded by cdp:CD241_1157 or sat:SYN_02391 or chq:AQ619_17110 or hals:D7D81_14135.
Subsystem: N-Glycan biosynthesis

- L-Ascorbate + Protein N-pros-phosphohistidine ⇌ L-Ascorbate 6-phosphate + Protein histidine in the cytosol. rxn07486 (EC 2.7.1.69), encoded by cds:CDC7B_2306 or cdh:CDB402_2193 or cdp:CD241_2217.
Subsystem: Ascorbate and aldarate metabolism

- Hexanoyl-CoA + O2 → H2O2 + (2E)-Hexenoyl-CoA in the cytosol. Acyl-Coa Oxidase (EC 1.3.3.6), encoded by fnu:FN1424.
Subsystem: fatty acid beta-oxidation II (peroxisome)

- Apoprotein + Octanoyl-ACP ⇌ Protein N6-(octanoyl)lysine + H+ + ACP in the cytosol. octanoyl-[acp]:protein N6-octanoyltransferase (EC 2.3.1.181), encoded by cdr:CDHC03_1552.
Subsystem: Lipoic acid metabolism

- Demethylphosphinothricin + Acetyl-CoA ⇌ N-Adpt + CoA + H+ in the cytosol. acetyl-CoA:demethylphosphinothricin N-acetyltransferase (EC 2.3.1.-, 2.3.1.183), encoded by sgs:AVL59_43885.
Subsystem: Phosphonate and phosphinate metabolism

- ATP + Dephospho-CoA ⇌ 2'-(5''-triphosphoribosyl)-3'-dephospho-CoA + Adenine in the cytosol. Atp:3'-Dephospho-Coa 5-Triphosphoribosyltransferase (EC 2.4.2.52, 2.7.8.25), encoded by auh:AWM75_07060.
Subsystem: citrate lyase activation

- 1,4-Androstadiene-3,17-dione + NADH + O2 + H+ → 9alpha-Hydroxyandrosta-1,4-diene-3,17-dione + H2O + NAD in the cytosol. Androsta-1,4-Diene-3,17-Dione,Nadh:Oxygen Oxidoreductase (9Alpha-Hydroxylating) (EC 1.14.13.142), encoded by rrt:4535765_04385.
Subsystem: Steroid degradation

- Plasmenylethanolamine + H2O ⇌ 2-Acyl-1-(1-alkenyl)-sn-glycero-3-phosphate + H+ + Aminoethanol in the cytosol. R07385 (EC 3.1.4.4), encoded by des:DSOUD_0424.
Subsystem: Ether lipid metabolism

- H2O + (R)-Prunasin ⇌ Mandelonitrile + ALPHA-D-GLUCOSE in the cytosol. (R)-Prunasin beta-D-glucohydrolase (EC 3.2.1.118), encoded by mfol:DXT68_14260.
- (R)-Prunasin + ALPHA-D-GLUCOSE ⇌ (R)-Amygdalin + H2O in the cytosol. amygdalin beta-glucosidase (EC 3.2.1.117), encoded by mfol:DXT68_14260.
Subsystem: Cyanoamino acid metabolism

- beta-D-Glucosyl-2-coumarinate + H2O ⇌ 2-Coumarinate + beta-D-Glucose in the cytosol. Beta-D-Glucosyl-2-Coumarinate Glucohydrolase (EC 3.2.1.21), encoded by mfol:DXT68_14260.
- 5-Hydroxyferuloyl-CoA + S-Adenosyl-L-methionine ⇌ Sinapoyl-CoA + S-Adenosyl-homocysteine + H+ in the cytosol. S-Adenosyl-L-Methionine:Caffeoyl-Coa 3-O-Methyltransferase (EC 2.1.1.104), encoded by mhd:Marky_1547.
Subsystem: Phenylpropanoid biosynthesis

- 15(S)-HPETE + 2 GSH → Oxidized glutathione + 15(S)-HETE + H2O in the cytosol. Glutathione: 15-HPETE oxidoreductase (EC 1.11.1.9), encoded by cdp:CD241_1837.
- 5(S)-HPETE + 2 GSH → 5-HETE + H2O + Oxidized glutathione in the cytosol. Glutathione: 5-HPETE oxidoreductase (EC 1.11.1.9), encoded by cdp:CD241_1837.
Subsystem: Arachidonic acid metabolism

- UDP-N-acetylglucosamine + Undecaprenylphosphate ⇌ Undecaprenyl diphospho N-acetyl-glucosamine + UMP in the cytosol. Udp-N-Acetyl-D-Glucosamine:Undecaprenyl-Phosphate N-Acetyl-D-Glucosamine Phosphotransferase (EC 2.7.8.33), encoded by cde:CDHC02_0951.
Subsystem: enterobacterial common antigen biosynthesis

- DDE + O2 → 1,1-Dichloro-2-(dihydroxy-4'-chlorophenyl)-2-(4'- chlorophenyl)ethylene in the cytosol. rxn03772, encoded by ack:C380_15930.
Subsystem: DDT degradation

- NAD + H2 ⇌ NADH + H+ in the cytosol. Hydrogen:NAD+ oxidoreductase (EC 1.12.1.2, 1.12.1.5), encoded by cdh:CDB402_0590.
Subsystem: hydrogen oxidation II (aerobic, NAD)

- Chloroacetic acid + H2O ⇌ H+ + Cl- + Glycolate in the cytosol. Chloroacetic acid halidohydrolase (EC 3.8.1.2, 3.8.1.3), encoded by sbh:SBI_04223.
Subsystem: Chlorocyclohexane and chlorobenzene degradation

- 2 Fe2+ [extracellular] ⇌ 2 Fe2+ [cytosol]. RXN-9458.ce, no gene assigned.
Subsystem: iron reduction and absorption

- Nitrite [extracellular] + Nitrate [extracellular] ⇌ Nitrite [cytosol] + Nitrate [cytosol]. nitrate transport in via nitrite antiport, no gene assigned.
Subsystem: nitrate reduction I (denitrification)

- 3 H+ + H2S + L-Aspartate4-semialdehyde + 2 Reduced-ferredoxins ⇌ H2O + Homocysteine + 2 Oxidized-ferredoxins in the cytosol. rxn41427_c (EC 2.8.1.m), no gene assigned.
Subsystem: L-methionine biosynthesis IV (archaea)

- Isopentenyldiphosphate + Farnesyldiphosphate → trans,trans,cis-Geranylgeranyl diphosphate + PPi + H+ in the cytosol. Farnesyl Diphosphate:Isopentenyl Diphosphate Farnesyl Cistransferase (EC 2.5.1.-), no gene assigned.
Subsystem: rubber biosynthesis

- 9 NADPH + 8 H+ + Isobutyryl-CoA + 2 Malonyl-acyl-carrierprotein- ⇌ (E)-8-methyl-6-nonenoate + 5 H2O + 9 NADP + CoA + 2 ACP in the cytosol. rxn41088_c, no gene assigned.
- 3 H2O + H+ + Isobutyryl-CoA + 2 Malonyl-acyl-carrierprotein- ⇌ 4 O2 + CoA + 2 ACP + (E)-8-methyl-6-nonenoate in the cytosol. RXN-8926, no gene assigned.
Subsystem: capsaicin biosynthesis

- Geranyldiphosphate → PPi + H+ + (-)-beta-Phellandrene in the cytosol. (-)-Beta-Phellandrene Synthase (EC 4.2.3.52), no gene assigned.
Subsystem: oleoresin monoterpene volatiles biosynthesis

- Undecaprenyl diphospho N-acetyl-glucosamine + UDP-N-acetyl-D-mannosamine ⇌ N-Acetyl-beta-D-mannosaminyl-1,4-N-acetyl-D- glucosaminyldiphosphoundecaprenol + UDP in the cytosol. Udp-N-Acetyl-D-Mannosamine:N-Acetyl-Beta-D-Glucosaminyldiphosphoundecaprenol Beta-1,4-N-Acetylmannosaminyltransferase (EC 2.4.1.187), no gene assigned.
Subsystem: poly(ribitol phosphate) wall teichoic acid biosynthesis I (B. subtilis)

- H2O + Geranyldiphosphate ⇌ Fenchyl alcohol + PPi + H+ in the cytosol. Geranyl-Diphosphate Diphosphate-Lyase [Cyclizing, (-)-Endo-Fenchol-Forming] (EC 4.2.3.10), no gene assigned.
Subsystem: Monoterpenoid biosynthesis

- Pyruvate + L-Aspartate4-semialdehyde → Dihydrodipicolinate + 2 H2O + H+ in the cytosol. L-Aspartate-4-Semialdehyde Hydro-Lyase (Adding Pyruvate And Cyclizing) (EC 4.2.1.52), no gene assigned.
Subsystem: L-lysine biosynthesis I

- D-Glucose [extracellular] + H+ [extracellular] ⇌ D-Glucose [cytosol] + H+ [cytosol]. D-glucose transport in via proton symport, no gene assigned.
Subsystem: 1,3-propanediol biosynthesis (engineered)

- 16 H2O + 16 ATP + N2 + 8 Reduced-ferredoxins ⇌ 16 ADP + 16 Phosphate + 2 NH3 + 6 H+ + H2 + 8 Oxidized-ferredoxins in the cytosol. NITROGENASE-RXN (EC 1.18.6.1), no gene assigned.
Subsystem: nitrogen fixation I (ferredoxin)